Pathway: Mismatch repair - Limosilactobacillus fermentum CECT 5716
KEGG pathway lfr03430
Organism: Limosilactobacillus fermentum CECT 5716 (Prokaryotes > Bacteria > Bacilli > Limosilactobacillus)
Derived from the reference map by orthology, which does not show that the pathway is active here.
Class: Genetic Information Processing > Replication and repair

Genes
  LC40_0348: DNA mismatch repair protein mutS [K03555]
  LC40_0355: DNA mismatch repair protein MutS2 [K07456]
  LC40_0349: DNA mismatch repair protein mutL [K03572]
  LC40_0131: DNA helicase [K03657; EC 5.6.2.4]
  LC40_0948: ATP-dependent DNA helicase PcrA [K03657; EC 5.6.2.4]
  LC40_1046: DNA helicase [K03657; EC 5.6.2.4]
  LC40_0817: Exodeoxyribonuclease 7 large subunit [K03601; EC 3.1.11.6]
  LC40_0433: Single-strand DNA-specific exonuclease [K07462; EC 3.1.-.-]
  LC40_0002: DNA-directed DNA polymerase III beta subunit [K02338; EC 2.7.7.7]
  LC40_0205: DNA-directed DNA polymerase [K02343; EC 2.7.7.7]
  LC40_0419: DNA-directed DNA polymerase III delta subunit [K02340; EC 2.7.7.7]
  LC40_0947: DNA ligase, NAD-dependent [K01972; EC 6.5.1.2]
